Pichia pastoris (Fxe/biomodels): Vacuolar transport
Organism: Komagataella pastoris
26 reactions.

1. Orthophosphate vacuolar transport
   Orthophosphate [vacuole] + H+ [vacuole] <-> Orthophosphate [cytoplasm] + H+ [cytoplasm]

2. L-Histidine transport into the vacuole
   L-Histidine [cytoplasm] <-> L-Histidine [vacuole]

3. L-Isoleucine vacuolar transport
   H+ [vacuole] + L-Isoleucine [vacuole] <-> H+ [cytoplasm] + L-Isoleucine [cytoplasm]

4. L-Cystine vacuolar transport
   H+ [vacuole] + L-Cystine [vacuole] <-> H+ [cytoplasm] + L-Cystine [cytoplasm]

5. Glycerone vacuolar transport
   Glycerone [vacuole] <-> Glycerone [cytoplasm]

6. L-Leucine vacuolar transport
   H+ [vacuole] + L-Leucine [vacuole] <-> H+ [cytoplasm] + L-Leucine [cytoplasm]

7. L-Lysine vacuolar transport
   L-Lysine [cytoplasm] + H+ [vacuole] <-> H+ [cytoplasm] + L-Lysine [vacuole]

8. GTP vacuolar transport
   GTP [cytoplasm] <-> GTP [vacuole]

9. H2O vacuolar transport
   H2O [vacuole] <-> H2O [cytoplasm]

10. ADP vacuolar transport
   ADP [cytoplasm] + Orthophosphate [cytoplasm] + H+ [cytoplasm] + ATP [vacuole] + H2O [vacuole] <-> ATP [cytoplasm] + H2O [cytoplasm] + ADP [vacuole] + Orthophosphate [vacuole] + H+ [vacuole]

11. Phosphatidylserine vacuolar transport
   Phosphatidylserine [cytoplasm] <-> Phosphatidylserine [vacuole]

12. Phosphatidylethanolamine vacuolar transport
   Phosphatidylethanolamine [vacuole] <-> Phosphatidylethanolamine [cytoplasm]

13. GTP vacuolar transport
   GTP [cytoplasm] + GDP [cytoplasm] <-> GTP [vacuole] + GDP [vacuole]

14. Glycogen vacuolar transport
   Glycogen [cytoplasm] <-> Glycogen [vacuole]

15. L-Arginine vacuolar transport
   L-Arginine [cytoplasm] + H+ [vacuole] <-> H+ [cytoplasm] + L-Arginine [vacuole]

16. L-Asparagine vacuolar transport
   H+ [vacuole] + L-Asparagine [vacuole] <-> H+ [cytoplasm] + L-Asparagine [cytoplasm]

17. L-Aspartate vacuolar transport
   H+ [vacuole] + L-Aspartate [vacuole] <-> H+ [cytoplasm] + L-Aspartate [cytoplasm]

18. H2O vacuolar transport
   H2O [vacuole] <-> H2O [cytoplasm]

19. GTP vacuolar transport
   GTP [cytoplasm] <-> GTP [vacuole]

20. Glycerone phosphate vacuolar transport
   Glycerone phosphate [cytoplasm] -> Glycerone phosphate [vacuole]

21. CO2 vacuolar transport
   CO2 [cytoplasm] <-> CO2 [vacuole]

22. alpha-D-Glucose vacuolar transport
   alpha-D-Glucose [cytoplasm] <-> alpha-D-Glucose [vacuole]

23. L-Glutamine vacuolar transport
   H+ [vacuole] + L-Glutamine [vacuole] <-> H+ [cytoplasm] + L-Glutamine [cytoplasm]

24. Gluthatione vacuolar transport
   ATP [vacuole] + H2O [vacuole] + Glutathione [cytoplasm] <-> ADP [vacuole] + Orthophosphate [vacuole] + H+ [vacuole] + Glutathione [vacuole]

25. L-Tyrosine vacuolar transport
   H+ [vacuole] + L-Tyrosine [vacuole] <-> H+ [cytoplasm] + L-Tyrosine [cytoplasm]

26. L-Tyrosine vacuolar transport
   L-Tyrosine [cytoplasm] + H+ [vacuole] <-> H+ [cytoplasm] + L-Tyrosine [vacuole]